Pentose phosphate pathway in an organism or community that the file does not name
Subsystem of PSTv1 (gregmedlock/psy_recon), a genome-scale metabolic model of an organism or community that the file does not name. It holds 3 reactions and 3 genes.
The model file names no subsystems; reactions are grouped by the subsystem or pathway that their identifiers have in BiGG, VMH, KEGG or MetaCyc, so a group may be only a fragment of its pathway.

- 2-Keto-3-deoxy-6-phosphogluconate <=> Pyruvate + Glyceraldehyde3-phosphate in the cytosol. 2-dehydro-3-deoxy-D-gluconate-6-phosphate D-glyceraldehyde-3-phosphate-lyase (EC 4.1.2.-, 4.1.2.14), encoded by PSPTO_1302.
- Sedoheptulose7-phosphate + Glyceraldehyde3-phosphate <=> ribose-5-phosphate + D-Xylulose5-phosphate in the cytosol. Sedoheptulose-7-phosphate:D-glyceraldehyde-3-phosphate glycolaldehyde transferase (EC 2.2.1.1), encoded by PSPTO_0385.
- D-Ribulose5-phosphate <=> D-Xylulose5-phosphate in the cytosol. D-Ribulose-5-phosphate 3-epimerase (EC 5.1.3.1), encoded by PSPTO_0566.

Genes: PSPTO_1302, PSPTO_0566, PSPTO_0385